Lysine biosynthesis in Lactiplantibacillus plantarum
Subsystem of Lactobacillus plantarum strain Nizo2726 (Tjmoutinho/Lactobacillus), a genome-scale metabolic model of Lactiplantibacillus plantarum. It holds 7 reactions and 4 genes.
The model file names no subsystems; reactions are grouped by the subsystem or pathway that their identifiers have in BiGG, VMH, KEGG or MetaCyc, so a group may be only a fragment of its pathway.

- H2O + N-acetyl-LL-2,6-diaminopimelate ⇌ Acetate + LL-2,6-Diaminopimelate in the cytosol. N6-Acetyl-LL-2,6-diaminoheptanedioate amidohydrolase (EC 3.5.1.47), encoded by 1590_._206_._peg_._1599.
- LL-2,6-Diaminopimelate ⇌ meso-2,6-Diaminopimelate in the cytosol. LL-2,6-Diaminoheptanedioate 2-epimerase (EC 5.1.1.7), encoded by 1590_._206_._peg_._2809.
- H+ + meso-2,6-Diaminopimelate ⇌ CO2 + L-Lysine in the cytosol. meso-2,6-diaminoheptanedioate carboxy-lyase (L-lysine-forming) (EC 4.1.1.20), encoded by 1590_._206_._peg_._336.
- ATP + meso-2,6-Diaminopimelate + UDP-N-acetylmuramoyl-L-alanyl-D-glutamate → ADP + Phosphate + H+ + UDP-N-acetylmuramoyl-L-alanyl-D-gamma-glutamyl-meso-2-6-diaminopimelate in the cytosol. UDP-N-acetylmuramoyl-L-alanyl-D-glutamate:(L)-meso-2,6-diaminoheptanedioate gamma-ligase (ADP-forming) (EC 6.3.2.13), no gene assigned.
- ATP + Ala-Ala + UDP-N-acetylmuramoyl-L-alanyl-D-gamma-glutamyl-meso-2-6-diaminopimelate → ADP + Phosphate + H+ + UDP-N-acetylmuramoyl-L-alanyl-D-glutamyl-6-carboxy-L-lysyl-D-alanyl- D-alanine in the cytosol. UDP-N-acetylmuramoyl-L-alanyl-D-glutamyl-meso-2,6-diaminoheptanedioate:D-alanyl-D-alanine ligase(ADP-forming) (EC 6.3.2.10, 6.3.2.15), no gene assigned.
- L-2-Amino-6-oxopimelate → H2O + H+ + tetrahydrodipicolinate in the cytosol. rxn03012 (EC 3.5.99.-), no gene assigned.
- H2O + Acetyl-CoA + tetrahydrodipicolinate ⇌ CoA + L-2-Acetamido-6-oxopimelate in the cytosol. Acetyl-CoA:L-2,3,4,5-tetrahydrodipicolinate N2-acetyltransferase (EC 2.3.1.89), encoded by 1590_._206_._peg_._1598.

Genes: 1590_._206_._peg_._1598, 1590_._206_._peg_._2809, 1590_._206_._peg_._1599, 1590_._206_._peg_._336